# Cardiolipin Biosynthesis CL(16:0/17:0/i-19:0/22:0) (SMP0664462)

Organism: Rattus norvegicus
Category: Metabolite Pathway / Metabolic
Propagated by homology from SMP0223952

## Description
Cardiolipin (CL) is an important component of the inner mitochondrial membrane where it constitutes about 20% of the total lipid composition. It is essential for the optimal function of numerous enzymes that are involved in mitochondrial energy metabolism (Wikipedia). Cardiolipin biosynthesis occurs mainly in the mitochondria, but there also exists an alternative synthesis route for CDP-diacylglycerol that takes place in the endoplasmic reticulum. This second route may supplement this pathway. All membrane-localized enzymes are coloured dark green in the image. First, dihydroxyacetone phosphate (or glycerone phosphate) from glycolysis is used by the cytosolic enzyme glycerol-3-phosphate dehydrogenase [NAD(+)] to synthesize sn-glycerol 3-phosphate. Second, the mitochondrial outer membrane enzyme glycerol-3-phosphate acyltransferase esterifies an acyl-group to the sn-1 position of sn-glycerol 3-phosphate to form 1-acyl-sn-glycerol 3-phosphate (lysophosphatidic acid or LPA). Third, the enzyme 1-acyl-sn-glycerol-3-phosphate acyltransferase converts LPA into phosphatidic acid (PA or 1,2-diacyl-sn-glycerol 3-phosphate) by esterifying an acyl-group to the sn-2 position of the glycerol backbone. PA is then transferred to the inner mitochondrial membrane to continue cardiolipin synthesis. Fourth, magnesium-dependent phosphatidate cytidylyltransferase catalyzes the conversion of PA into CDP-diacylglycerol. Fifth, CDP-diacylglycerol--glycerol-3-phosphate 3-phosphatidyltransferase synthesizes phosphatidylglycerophosphate (PGP). Sixth, phosphatidylglycerophosphatase and protein-tyrosine phosphatase dephosphorylates PGP to form phosphatidylglycerol (PG). Last, cardiolipin synthase catalyzes the synthesis of cardiolipin by transferring a phosphatidyl group from a second CDP-diacylglycerol to PG. It requires a divalent metal cation cofactor.

## References
PMID 15057822, PMID 22673903, PMID 15489334, PMID 15632090